Xenobiotic tolerance in an organism or community that the file does not name
Subsystem of SRR9206167.asm1 (Gibbons-Lab/2021_microbiome_course_data), a genome-scale metabolic model of an organism or community that the file does not name. It holds 11 reactions and 3 genes.
The model file names no subsystems; reactions are grouped by the subsystem or pathway that their identifiers have in BiGG, VMH, KEGG or MetaCyc, so a group may be only a fragment of its pathway.

1. TNT nitroreductase 4 Hydroxylamino 2 6 dinitrotoluene (TNTR1)
   H+ + 2 NADPH + 2 4 6 Trinitrotoluene => 4 Hydroxylamino 2 6 dinitrotoluene + H2O + 2 NADP+  (cytosol)
   Genes: k141_42_116

2. 2 4 6 dinitrotoluene meisenheimer dihydrideTNT derived hydroxylamines condensation (TNTHAC1)
   4 Hydroxylamino 2 6 dinitrotoluene + 2 4 6 trinitrotoluene Meisenheimer dihydride complex => N N bis 3 5 dinitrotolyl amine + H2O + Nitrite  (cytosol)
   Genes: none (spontaneous)

3. N N bis 3 5 dinitrotolyl  amine extrusion pump (DNTAep)
   N N bis 3 5 dinitrotolyl amine [cytosol] + H+ [periplasm] => N N bis 3 5 dinitrotolyl amine [extracellular space] + H+ [cytosol]
   Genes: k141_36_47 and k141_53_71

4. TNT nitroreductase 4 Hydroxylamino 2 6 dinitrotoluene (TNTR1x)
   H+ + 2 NADH + 2 4 6 Trinitrotoluene => 4 Hydroxylamino 2 6 dinitrotoluene + H2O + 2 NAD+  (cytosol)
   Genes: k141_42_116

5. TNT nitroreductase 2 Hydroxylamino 4 6 dinitrotoluene (TNTR2)
   H+ + 2 NADPH + 2 4 6 Trinitrotoluene => 2 Hydroxylamino 4 6 dinitrotoluene + H2O + 2 NADP+  (cytosol)
   Genes: k141_42_116

6. 2 4 6 dinitrotoluene meisenheimer dihydrideTNT derived hydroxylamines condensation (TNTHAC2)
   2 Hydroxylamino 4 6 dinitrotoluene + 2 4 6 trinitrotoluene Meisenheimer dihydride complex => N 2 methyl 3 5 dinitrophenyl 4 methyl 3 5 dinitroaniline + H2O + Nitrite  (cytosol)
   Genes: none (spontaneous)

7. N  2 methyl 3 5 dinitrophenyl  4 methyl 3 5 dinitroaniline extrusion pump (MDNTHAep)
   N 2 methyl 3 5 dinitrophenyl 4 methyl 3 5 dinitroaniline [cytosol] + H+ [periplasm] => N 2 methyl 3 5 dinitrophenyl 4 methyl 3 5 dinitroaniline [extracellular space] + H+ [cytosol]
   Genes: k141_36_47 and k141_53_71

8. TNT nitroreductase 2 Hydroxylamino 4 6 dinitrotoluene (TNTR2x)
   H+ + 2 NADH + 2 4 6 Trinitrotoluene => 2 Hydroxylamino 4 6 dinitrotoluene + H2O + 2 NAD+  (cytosol)
   Genes: k141_42_116

9. TNT nitroreductase Meisenheimer monohydride complex forming (TNTR3)
   H+ + NADPH + 2 2 4 6 Trinitrotoluene => NADP+ + 2 2 4 6 Trinitrotoluene Meisenheimer monohydride complex  (cytosol)

10. TNT nitroreductase Meisenheimer dihydride complex forming (TNTR4)
   H+ + NADPH + 2 2 4 6 Trinitrotoluene Meisenheimer monohydride complex => NADP+ + 2 2 4 6 trinitrotoluene Meisenheimer dihydride complex  (cytosol)

11. 2 4 6 trinitrotoluene extrusion pump (TNTep)
   H+ [periplasm] + 2 4 6 Trinitrotoluene [cytosol] => H+ [cytosol] + 2 4 6 Trinitrotoluene [extracellular space]
   Genes: k141_36_47 and k141_53_71